Sulfur cycle - Phascolarctos cinereus (koala)
KEGG pathway pcw01320
Organism: Phascolarctos cinereus (koala) (Eukaryotes > Animals > Mammals > other Metatheria)
Genes are placed on KEGG's reference pathway by orthology. The organism may not use every step.
Class: Pathway map

Sulfur is one of the six most common chemical elements CHNOPS that constitute living organisms. This map shows a biogeochemical cycle of sulfur compounds and how different microorganisms are responsible for chemical transformations under different environments including atmospheric, hydrospheric and lithospheric environments. Details of chemical reactions and responsible enzymes are shown in map00920 for Sulfur metabolism. Here chemical transformations are represented by KEGG modules, including sulfur reduction from elemental sulfur to hydrogen sulfide by sulfur-reducing bacteria and archaea, sulfide oxidation from hydrogen sulfide to elemental sulfur by sulfur-oxidizing phototrophs, sulfur oxidataion from thiosulfate to sulfate by sulfur-oxidizing chemotrophs, dissimilatory sulfate reduction by sulfate-reducing bacteria and archaea, and assimilatory sulfate reduction by both prokaryotes and eukaryotes excluding animals.

Reactions
Sulfate => Adenylyl sulfate. ATP + Sulfate <=> Diphosphate + Adenylyl sulfate (R00529, EC 2.7.7.4). Catalysed by 3'-phosphoadenosine 5'-phosphosulfate synthase: PAPSS2 (110199936), PAPSS1 (110218616).
Adenylyl sulfate => 3'-Phosphoadenylyl sulfate. ATP + Adenylyl sulfate <=> ADP + 3'-Phosphoadenylyl sulfate (R00509, EC 2.7.1.25). Catalysed by 3'-phosphoadenosine 5'-phosphosulfate synthase: PAPSS2, PAPSS1.
